A KEGG organism pathway
Organism: Streptomyces sp. CdTB01 (Prokaryotes > Bacteria > Actinomycetota > Streptomyces)
The steps and any description are KEGG's general ones. This genome's genes are matched to them by orthology.

Reaction sequence 1:
(1) 3-Phospho-D-glycerate => 3-Phosphonooxypyruvate. 3-Phospho-D-glycerate + NAD+ <=> 3-Phosphonooxypyruvate + NADH + H+ (R01513, EC 1.1.1.95). Catalysed by D-3-phosphoglycerate dehydrogenase / 2-oxoglutarate reductase: AS200_15870, AS200_29210.
(2) 3-Phosphonooxypyruvate => O-Phospho-L-serine. O-Phospho-L-serine + 2-Oxoglutarate <=> 3-Phosphonooxypyruvate + L-Glutamate (R04173, EC 2.6.1.52). Catalysed by phosphoserine aminotransferase: AS200_25695.
(3) O-Phospho-L-serine => L-Serine. O-Phospho-L-serine + H2O <=> L-Serine + Orthophosphate (R00582, EC 3.1.3.3). Catalysed by phosphoserine phosphatase: AS200_34260.

Reaction sequence 2:
(1) 5-Amino-6-(1-D-ribitylamino)uracil => 5-Amino-5-(4-hydroxybenzyl)-6-(D-ribitylimino)-5,6-dihydrouracil. 5-Amino-6-(1-D-ribitylamino)uracil + L-Tyrosine + S-Adenosyl-L-methionine <=> 5-Amino-5-(4-hydroxybenzyl)-6-(D-ribitylimino)-5,6-dihydrouracil + Iminoglycine + L-Methionine + 5'-Deoxyadenosine (R12161, EC 2.5.1.147). Catalysed by FO synthase: fbiC (AS200_26105).
(2) 5-Amino-5-(4-hydroxybenzyl)-6-(D-ribitylimino)-5,6-dihydrouracil => 7,8-Didemethyl-8-hydroxy-5-deazariboflavin. 5-Amino-5-(4-hydroxybenzyl)-6-(D-ribitylimino)-5,6-dihydrouracil + S-Adenosyl-L-methionine <=> 7,8-Didemethyl-8-hydroxy-5-deazariboflavin + Ammonia + L-Methionine + 5'-Deoxyadenosine (R12162, EC 4.3.1.32). Catalysed by FO synthase: fbiC.
(3) New starting compound: (2S)-2-Phospholactate => (2S)-Lactyl-2-diphospho-5'-guanosine. (2S)-2-Phospholactate + GTP <=> (2S)-Lactyl-2-diphospho-5'-guanosine + Diphosphate (R09397, EC 2.7.7.68). Catalysed by 2-phospho-L-lactate/phosphoenolpyruvate guanylyltransferase: AS200_15595.
(4) (2S)-Lactyl-2-diphospho-5'-guanosine + 7,8-Didemethyl-8-hydroxy-5-deazariboflavin => Coenzyme F420-0. 7,8-Didemethyl-8-hydroxy-5-deazariboflavin + (2S)-Lactyl-2-diphospho-5'-guanosine <=> Coenzyme F420-0 + GMP (R09398, EC 2.7.8.28). Catalysed by LPPG:FO 2-phospho-L-lactate transferase: AS200_27270.
(5) Coenzyme F420-0 => Coenzyme F420-1. Coenzyme F420-0 + GTP + L-Glutamate <=> Coenzyme F420-1 + GDP + Orthophosphate (R09399, EC 6.3.2.31). Catalysed by dehydro coenzyme F420 reductase / coenzyme F420-0:L-glutamate ligase / coenzyme F420-1:gamma-L-glutamate ligase: AS200_27265.
(6) Coenzyme F420-1 => Coenzyme F420. Coenzyme F420-1 + GTP + L-Glutamate <=> Coenzyme F420 + GDP + Orthophosphate (R09400, EC 6.3.2.34). Catalysed by dehydro coenzyme F420 reductase / coenzyme F420-0:L-glutamate ligase / coenzyme F420-1:gamma-L-glutamate ligase: AS200_27265.

Reaction sequence 3 (genes listed for only part of it):
(1) D-Ribulose 5-phosphate + Formaldehyde => D-arabino-Hex-3-ulose 6-phosphate. Reaction R05338. No gene is listed for this step.
(2) D-arabino-Hex-3-ulose 6-phosphate => D-Fructose 6-phosphate. Reaction R05339. No gene is listed for this step.
(3) D-Fructose 6-phosphate => D-Fructose 1,6-bisphosphate. ATP + D-Fructose 6-phosphate <=> ADP + D-Fructose 1,6-bisphosphate (R00756, EC 2.7.1.11). Catalysed by ATP-dependent phosphofructokinase / diphosphate-dependent phosphofructokinase: AS200_16360, AS200_32295, AS200_37640, AS200_41315.
(4) D-Fructose 1,6-bisphosphate <=> D-Glyceraldehyde 3-phosphate. D-Fructose 1,6-bisphosphate <=> Glycerone phosphate + D-Glyceraldehyde 3-phosphate (R01068, EC 4.1.2.13). Catalysed by fructose-bisphosphate aldolase, class II: AS200_22510, AS200_39130; fructose-bisphosphate aldolase, class I: AS200_41310.

Further reactions:
* Glycine => L-Serine. 5,10-Methylenetetrahydrofolate + Glycine + H2O <=> Tetrahydrofolate + L-Serine (R00945, EC 2.1.2.1). Catalysed by glycine hydroxymethyltransferase: AS200_16125, AS200_16670, AS200_19560, AS200_38870.
* 2-Phospho-D-glycerate <=> Phosphoenolpyruvate. 2-Phospho-D-glycerate <=> Phosphoenolpyruvate + H2O (R00658, EC 4.2.1.11). Catalysed by enolase 1/2/3: eno (AS200_26900).
* Phosphoenolpyruvate => Oxaloacetate. Orthophosphate + Oxaloacetate <=> H2O + Phosphoenolpyruvate + CO2 (R00345, EC 4.1.1.31). Catalysed by phosphoenolpyruvate carboxylase: AS200_26730.
* Oxaloacetate => (S)-Malate. (S)-Malate + NAD+ <=> Oxaloacetate + NADH + H+ (R00342, EC 1.1.1.37). Catalysed by malate dehydrogenase: AS200_19665.
* Acetate <=> Acetyl phosphate. ATP + Acetate <=> ADP + Acetyl phosphate (R00315, EC 2.7.2.1). Catalysed by acetate kinase: AS200_16370, AS200_43925.
* Acetyl phosphate <=> Acetyl-CoA. Acetyl-CoA + Orthophosphate <=> CoA + Acetyl phosphate (R00230, EC 2.3.1.8). Catalysed by phosphate acetyltransferase: AS200_16365.
* Acetate <=> Acetyl-CoA. ATP + Acetate + CoA <=> AMP + Diphosphate + Acetyl-CoA (R00235, EC 6.2.1.1). Catalysed by acetyl-CoA synthetase: AS200_11415, AS200_22180, AS200_38600, AS200_39895.
* (2R)-O-Phospho-3-sulfolactate => (2R)-3-Sulfolactate. (2R)-O-Phospho-3-sulfolactate + H2O <=> (2R)-3-Sulfolactate + Orthophosphate (R05789, EC 3.1.3.71). Catalysed by 2-phosphosulfolactate phosphatase: AS200_41590.
* (2R)-3-Sulfolactate => 3-Sulfopyruvate. (2R)-3-Sulfolactate + NAD+ <=> 3-Sulfopyruvate + NADH + H+ (R07136, EC 1.1.1.37). Catalysed by malate dehydrogenase: AS200_19665.
* D-Fructose 1,6-bisphosphate => D-Fructose 6-phosphate. D-Fructose 1,6-bisphosphate + H2O <=> D-Fructose 6-phosphate + Orthophosphate (R00762, EC 3.1.3.11). Catalysed by fructose-1,6-bisphosphatase II: AS200_18565.
* L-Serine => 5,10-Methylenetetrahydromethanopterin. L-Serine + 5,6,7,8-Tetrahydromethanopterin <=> 5,10-Methylenetetrahydromethanopterin + Glycine + H2O (R09099, EC 2.1.2.1). Catalysed by glycine hydroxymethyltransferase: AS200_16125, AS200_16670, AS200_19560, AS200_38870.
* 2-Phospho-D-glycerate <=> 3-Phospho-D-glycerate (R01518, EC 5.4.2.11). Catalysed by 2,3-bisphosphoglycerate-dependent phosphoglycerate mutase: AS200_24990.
* Phosphoenolpyruvate => Enolpyruvoyl-2-diphospho-5'-guanosine. Phosphoenolpyruvate + GTP <=> Enolpyruvoyl-2-diphospho-5'-guanosine + Diphosphate (R12646, EC 2.7.7.105). Catalysed by 2-phospho-L-lactate/phosphoenolpyruvate guanylyltransferase: AS200_15595.
* Enolpyruvoyl-2-diphospho-5'-guanosine + 7,8-Didemethyl-8-hydroxy-5-deazariboflavin => Dehydro coenzyme F420-0. Enolpyruvoyl-2-diphospho-5'-guanosine + 7,8-Didemethyl-8-hydroxy-5-deazariboflavin <=> GMP + Dehydro coenzyme F420-0 (R12648, EC 2.7.8.28). Catalysed by LPPG:FO 2-phospho-L-lactate transferase: AS200_27270.
* Dehydro coenzyme F420-0 => Coenzyme F420-0. Coenzyme F420-0 + FMN <=> Dehydro coenzyme F420-0 + Reduced FMN (R12720, EC 1.3.8.17). Catalysed by dehydro coenzyme F420 reductase / coenzyme F420-0:L-glutamate ligase / coenzyme F420-1:gamma-L-glutamate ligase: AS200_27265.
* Formate => CO2. Formate + NAD+ <=> H+ + CO2 + NADH (R00519, EC 1.17.1.9). Catalysed by formate dehydrogenase major subunit: AS200_06610; formate dehydrogenase iron-sulfur subunit: AS200_06605; formate dehydrogenase subunit gamma: AS200_06865, AS200_35010.
* Acetyl-CoA => Pyruvate. 2 Reduced ferredoxin + Acetyl-CoA + CO2 + 2 H+ <=> 2 Oxidized ferredoxin + Pyruvate + CoA (R01196, EC 1.2.7.1). Catalysed by pyruvate ferredoxin oxidoreductase alpha subunit: porA (AS200_39855); pyruvate ferredoxin oxidoreductase beta subunit: AS200_39850; pyruvate ferredoxin oxidoreductase gamma subunit: AS200_39860.
* Formaldehyde => Formate. Formaldehyde + NAD+ + H2O <=> Formate + NADH + H+ (R00604, EC 1.2.1.46). Catalysed by glutathione-independent formaldehyde dehydrogenase: AS200_33235, AS200_43905.
* S-(Hydroxymethyl)glutathione => S-Formylglutathione. S-(Hydroxymethyl)glutathione + NAD+ <=> S-Formylglutathione + NADH + H+ (R06983, EC 1.1.1.284). Catalysed by S-(hydroxymethyl)glutathione dehydrogenase / alcohol dehydrogenase: AS200_31190, AS200_34865.
* Methylamine => N-Methyl-L-glutamate. Methylamine + L-Glutamate <=> Ammonia + N-Methyl-L-glutamate (R01586, EC 2.1.1.21). Catalysed by methylamine---glutamate N-methyltransferase subunit C: AS200_00915.

Compounds on the reference map, across all species:
CO2; Pyruvate; Acetyl-CoA; Acetate; Oxaloacetate; Glycine; Glyoxylate; Formate; L-Serine; Formaldehyde; Phosphoenolpyruvate; L-Tyrosine; D-Fructose 6-phosphate; Tetrahydrofolate; Glycerone phosphate; D-Glyceraldehyde 3-phosphate; Methanol; 5,10-Methylenetetrahydrofolate; (S)-Malate; Hydroxypyruvate; Glycerone; 3-Phospho-D-glycerate; D-Ribulose 5-phosphate; Methylamine; Acetyl phosphate; D-Xylulose 5-phosphate; CO; D-Glycerate; 2-Oxoadipate; D-Fructose 1,6-bisphosphate; Tyramine; Dimethylamine; Trimethylamine; Sulfoacetaldehyde; 2-Phospho-D-glycerate; Methanofuran; Coenzyme F420; Formylmethanofuran; O-Phospho-L-serine; S-Formylglutathione; N-Methyl-L-glutamate; Reduced coenzyme F420; Trimethylamine N-oxide; 5,6,7,8-Tetrahydromethanopterin; 5-Formyl-5,6,7,8-tetrahydromethanopterin; Methane; 3-Phosphonooxypyruvate; Coenzyme M; 2-(Methylthio)ethanesulfonate; 5,10-Methenyltetrahydromethanopterin; L-Malyl-CoA; 5,10-Methylenetetrahydromethanopterin; 5-Methyl-5,6,7,8-tetrahydromethanopterin; Coenzyme B; 5-Amino-6-(1-D-ribitylamino)uracil; Coenzyme M 7-mercaptoheptanoylthreonine-phosphate heterodisulfide; 3-Sulfopyruvate; D-arabino-Hex-3-ulose 6-phosphate; (2R)-O-Phospho-3-sulfolactate; (2R)-3-Sulfolactate; S-(Hydroxymethyl)glutathione; (R)-(Homo)2-citrate; 2-Oxopimelate; 2-Oxosuberate; 7-Oxoheptanoic acid; 7-Mercaptoheptanoic acid; 7-Mercaptoheptanoylthreonine; (-)-threo-Iso(homo)2-citrate; (R)-(Homo)3-citrate; (-)-threo-Iso(homo)3-citrate; 5-Methyl-H4SPT; Tetrahydrosarcinapterin; Coenzyme F420-3; Coenzyme F420-1; Coenzyme F420-0; 7,8-Didemethyl-8-hydroxy-5-deazariboflavin; (2S)-Lactyl-2-diphospho-5'-guanosine; (2S)-2-Phospholactate; cis-(Homo)2-aconitate; cis-(Homo)3-aconitate; gamma-Glutamyltyramine; (5-Formylfuran-3-yl)methyl phosphate; [5-(Aminomethyl)furan-3-yl]methyl phosphate; [5-(Aminomethyl)furan-3-yl]methyl diphosphate; (4-{4-[2-(gamma-L-Glutamylamino)ethyl]phenoxymethyl}furan-2-yl)methanamine; 5-Amino-5-(4-hydroxybenzyl)-6-(D-ribitylimino)-5,6-dihydrouracil; Dehydro coenzyme F420-0; Enolpyruvoyl-2-diphospho-5'-guanosine

Name of this pathway: Methane metabolism - Streptomyces sp. CdTB01
KEGG pathway scx00680
Class: Metabolism > Energy metabolism

Methane is metabolized principally by methanotrophs and methanogens in the global carbon cycle. Methanotrophs consume methane as the only source of carbon, while methanogens produce methane as a metabolic byproduct. Methylotrophs, which are microorganisms that can obtain energy for growth by oxidizing one-carbon compounds, such as methanol and methane, are situated between methanotrophs and methanogens. Methanogens can obtain energy for growth by converting a limited number of substrates to methane under anaerobic conditions. Three types of methanogenic pathways are known: CO2 to methane, methanol to methane, and acetate to methane. Methanogens use 2-mercaptoethanesulfonate (CoM; coenzyme M) as the terminal methyl carrier in methanogenesis and have four enzymes for CoM biosynthesis. Coenzyme B-Coenzyme M heterodisulfide reductase (Hdr), requiring for the final reaction steps of methanogenic pathway, is divided into two types: cytoplasmic HdrABC in most methanogens and membrane-bound HdrED in Methanosarcina species. In methanotrophs and methyltrophs methane is oxidized to form formaldehyde, which is at the diverging point for further oxidation to CO2 for energy source and assimilation for biosynthesis. There are three pathways that convert formaldehyde to C2 or C3 compounds: serine pathway, ribulose monophosphate pathway, and xylulose monophosphate pathway. The first two pathways are found in prokaryotes and the third is found in yeast. As a special case of methylotrophs, various amines can be used as carbon sources in trimethylamine metabolism.

Modules complete in this genome:
* Serine biosynthesis, glycerate-3P => serine (M00020)

Related pathways:
* Glycolysis / Gluconeogenesis; Pentose phosphate pathway; Glycine, serine and threonine metabolism; Lysine biosynthesis; Glyoxylate and dicarboxylate metabolism; Other carbon fixation pathways; Riboflavin metabolism; Folate biosynthesis; Nitrogen metabolism; Sulfur metabolism
